Pathway: Metabolic pathways - Sulfurospirillum diekertiae JPD-1 (part 6 of 6)
KEGG pathway sulj01100
Organism: Sulfurospirillum diekertiae JPD-1 (Prokaryotes > Bacteria > Campylobacterota > Sulfurospirillum)
Genes are placed on KEGG's reference pathway by orthology. The organism may not use every step.

[Further reactions]
- Thymidine <=> dTMP. dTMP + H2O <=> Thymidine + Orthophosphate (R01569, EC 3.1.3.5). Catalysed by 5'/3'-nucleotidase: SJPD1_0231.
- 7,8-Diaminononanoate <=> 8-Amino-7-(carboxyamino)nonanoate. 7,8-Diaminononanoate + CO2 <=> 8-Amino-7-(carboxyamino)nonanoate (R12933, EC 6.3.3.3). Catalysed by dethiobiotin synthetase: SJPD1_2028.
- Biotin <=> Biotinyl-5'-AMP. ATP + Biotin <=> Diphosphate + Biotinyl-5'-AMP (R01074, EC 6.3.4.15). Catalysed by BirA family transcriptional regulator, biotin operon repressor / biotin---[acetyl-CoA-carboxylase] ligase: SJPD1_0617.
- Biotinyl-5'-AMP <=> Holo-[carboxylase]. Biotinyl-5'-AMP + Apo-[carboxylase] <=> AMP + Holo-[carboxylase] (R05145, EC 6.3.4.15). Catalysed by BirA family transcriptional regulator, biotin operon repressor / biotin---[acetyl-CoA-carboxylase] ligase: SJPD1_0617.
- Urea <=> Urea-1-carboxylate. ATP + Urea + HCO3- <=> ADP + Orthophosphate + Urea-1-carboxylate (R00774, EC 6.3.4.6). Catalysed by urea/guanidine carboxylase: SJPD1_2634.
- Urea-1-carboxylate <=> CO2. Urea-1-carboxylate + H2O <=> 2 CO2 + 2 Ammonia (R00005, EC 3.5.1.54). Catalysed by allophanate hydrolase: SJPD1_2632.
- Urea <=> HCO3-. Urea + 2 H2O <=> HCO3- + 2 Ammonia (R13420, EC 3.5.1.5). Catalysed by urease subunit alpha: SJPD1_2507; urease subunit gamma/beta: SJPD1_2508.
- HCO3- <=> CO2. HCO3- + H+ <=> CO2 + H2O (R10092, EC 4.2.1.1). Catalysed by carbonic anhydrase: SJPD1_1881.
- Reduced FMN <=> FMN. Reduced FMN + NADP+ <=> FMN + NADPH + H+ (R05706, EC 1.5.1.39). Catalysed by FMN reductase [NAD(P)H]: SJPD1_2729.
- Reduced FMN <=> Prenylated FMNH2. Dimethylallyl phosphate + Reduced FMN <=> Prenylated FMNH2 + Orthophosphate (R11225, EC 2.5.1.129). Catalysed by flavin prenyltransferase: SJPD1_1629.
- Trimethylamine <=> Trimethylamine N-oxide. Trimethylamine + 2 Ferricytochrome c + H2O <=> Trimethylamine N-oxide + 2 Ferrocytochrome c + 2 H+ (R02560, EC 1.7.2.3). Catalysed by trimethylamine-N-oxide reductase (cytochrome c): SJPD1_0453, SJPD1_0904.
- Molybdoenzyme molybdenum cofactor <=> Guanylyl molybdenum cofactor. Molybdoenzyme molybdenum cofactor + GTP <=> Guanylyl molybdenum cofactor + Diphosphate (R11581, EC 2.7.7.77). Catalysed by molybdenum cofactor guanylyltransferase: SJPD1_2835.
- Molybdoenzyme molybdenum cofactor <=> Cytidylyl molybdenum cofactor. Molybdoenzyme molybdenum cofactor + CTP <=> Cytidylyl molybdenum cofactor + Diphosphate (R11582, EC 2.7.7.76). Catalysed by molybdenum cofactor cytidylyltransferase: SJPD1_1847.
- 5-Oxoproline <=> L-Glutamate. ATP + 5-Oxoproline + 2 H2O <=> ADP + Orthophosphate + L-Glutamate (R00251, EC 3.5.2.9). Catalysed by 5-oxoprolinase (ATP-hydrolysing) subunit A: SJPD1_2270.
- Propanoate <=> Propanoyl-CoA. ATP + Propanoate + CoA <=> AMP + Diphosphate + Propanoyl-CoA (R00925, EC 6.2.1.1, 6.2.1.17). Catalysed by acetyl-CoA synthetase: SJPD1_1950; propionyl-CoA synthetase: SJPD1_1929.
- Propanoate <=> Propanoyl phosphate. ATP + Propanoate <=> ADP + Propanoyl phosphate (R01353, EC 2.7.2.1). Catalysed by acetate kinase: SJPD1_1461.
- myo-Inositol 4-phosphate <=> myo-Inositol. myo-Inositol 4-phosphate + H2O <=> myo-Inositol + Orthophosphate (R01186, EC 3.1.3.25). Catalysed by myo-inositol-1(or 4)-monophosphatase: SJPD1_0641.
- Agmatine <=> N-Carbamoylputrescine. Agmatine + H2O <=> N-Carbamoylputrescine + Ammonia (R01416, EC 3.5.3.12). Catalysed by agmatine deiminase: SJPD1_1955.
- N-Carbamoylputrescine <=> Putrescine. N-Carbamoylputrescine + H2O <=> Putrescine + CO2 + Ammonia (R01152, EC 3.5.1.53). Catalysed by N-carbamoylputrescine amidase: SJPD1_1959.
- 4-Aminobutyraldehyde <=> 4-Aminobutanoate. 4-Aminobutyraldehyde + NADP+ + H2O <=> 4-Aminobutanoate + NADPH + H+ (R01986, EC 1.2.1.3). Catalysed by aldehyde dehydrogenase (NAD+): SJPD1_0185.
- 4-Aminobutyraldehyde <=> 4-Aminobutanoate. 4-Aminobutyraldehyde + NAD+ + H2O <=> 4-Aminobutanoate + NADH + H+ (R02549, EC 1.2.1.3). Catalysed by aldehyde dehydrogenase (NAD+): SJPD1_0185.
- Carboxyspermidine <=> Spermidine. Carboxyspermidine <=> Spermidine + CO2 (R09081, EC 4.1.1.96). Catalysed by carboxynorspermidine decarboxylase: SJPD1_2648.
- Agmatine <=> N1-[(S)-3-amino-3-carboxypropyl]agmatine. N1-[(S)-3-amino-3-carboxypropyl]agmatine + NADP+ + H2O <=> Agmatine + L-Aspartate 4-semialdehyde + NADPH + H+ (R13291, EC 1.5.1.55). Catalysed by carboxyaminopropylagmatine dehydrogenase: SJPD1_2652.
- N1-[(S)-3-amino-3-carboxypropyl]agmatine <=> N1-(3-Aminopropyl)agmatine. N1-[(S)-3-amino-3-carboxypropyl]agmatine <=> N1-(3-Aminopropyl)agmatine + CO2 (R13284, EC 4.1.1.127). Catalysed by carboxyaminopropylagmatine decarboxylase: SJPD1_2648.
- 5-Hydroxy-N-formylkynurenine <=> 5-Hydroxykynurenine. 5-Hydroxy-N-formylkynurenine + H2O <=> 5-Hydroxykynurenine + Formate (R04911, EC 3.5.1.9). Catalysed by arylformamidase: SJPD1_0751.
- Creatinine <=> N-Methylhydantoin. Creatinine + H2O <=> N-Methylhydantoin + Ammonia (R02922, EC 3.5.4.21). Catalysed by cytosine/creatinine deaminase: SJPD1_1858.
- 3'-Phosphoadenylyl sulfate <=> Adenylyl sulfate. 3'-Phosphoadenylyl sulfate + H2O <=> Adenylyl sulfate + Orthophosphate (R00508, EC 3.1.3.7). Catalysed by bifunctional oligoribonuclease and PAP phosphatase NrnA: SJPD1_0285.
- sn-Glycerol 3-phosphate <=> Glycerone phosphate. sn-Glycerol 3-phosphate + NAD+ <=> Glycerone phosphate + NADH + H+ (R00842, EC 1.1.1.94). Catalysed by glycerol-3-phosphate dehydrogenase (NAD(P)+): SJPD1_1382.
- sn-Glycerol 3-phosphate <=> Glycerone phosphate. sn-Glycerol 3-phosphate + NADP+ <=> Glycerone phosphate + NADPH + H+ (R00844, EC 1.1.1.94). Catalysed by glycerol-3-phosphate dehydrogenase (NAD(P)+): SJPD1_1382.
- sn-Glycerol 3-phosphate <=> 1-Acyl-sn-glycerol 3-phosphate. Acyl phosphate + sn-Glycerol 3-phosphate <=> 1-Acyl-sn-glycerol 3-phosphate + Orthophosphate (R12241, EC 2.3.1.275). Catalysed by acyl phosphate:glycerol-3-phosphate acyltransferase: SJPD1_0281.
- 1-Organyl-2-lyso-sn-glycero-3-phosphocholine <=> 1-Radyl-2-acyl-sn-glycero-3-phosphocholine. 1-Radyl-2-acyl-sn-glycero-3-phosphocholine + H2O <=> 1-Organyl-2-lyso-sn-glycero-3-phosphocholine + Carboxylate (R07387, EC 3.1.1.4). Catalysed by phospholipase A1/A2: SJPD1_2840.
- 1,2-Diacyl-sn-glycerol <=> Phosphatidate. ATP + 1,2-Diacyl-sn-glycerol <=> ADP + Phosphatidate (R02240, EC 2.7.1.107). Catalysed by diacylglycerol kinase (ATP): SJPD1_0127.
- 1-Aminocyclopropane-1-carboxylate <=> 2-Oxobutanoate. 1-Aminocyclopropane-1-carboxylate + H2O <=> 2-Oxobutanoate + Ammonia (R00997, EC 3.5.99.7). Catalysed by 1-aminocyclopropane-1-carboxylate deaminase: SJPD1_1699.
- CDP-diacylglycerol <=> Phosphatidylglycerophosphate. CDP-diacylglycerol + sn-Glycerol 3-phosphate <=> CMP + Phosphatidylglycerophosphate (R01801, EC 2.7.8.5). Catalysed by CDP-diacylglycerol---glycerol-3-phosphate 3-phosphatidyltransferase: SJPD1_1445.
- Phosphatidylglycerophosphate <=> Phosphatidylglycerol. Phosphatidylglycerophosphate + H2O <=> Phosphatidylglycerol + Orthophosphate (R02029, EC 3.1.3.27). Catalysed by phosphatidylglycerophosphatase A: SJPD1_2165.
- D-Glucose 6-phosphate <=> D-Fructose 6-phosphate (R00771, EC 5.3.1.9). Catalysed by glucose-6-phosphate isomerase: SJPD1_1398.
- D-Ornithine <=> 5-Amino-2-oxopentanoic acid. D-Ornithine + 2-Oxo acid <=> 5-Amino-2-oxopentanoic acid + D-Amino acid (R02459, EC 2.6.1.21). Catalysed by D-alanine transaminase: SJPD1_1275.
- Cys-Gly <=> Glycine + L-Cysteine. Cys-Gly + H2O <=> L-Cysteine + Glycine (R00899, EC 3.4.11.1, 3.4.13.-). Catalysed by leucyl aminopeptidase: SJPD1_1127; dipeptidase D: SJPD1_1704.
- R-S-Cysteinylglycine <=> S-Substituted L-cysteine. R-S-Cysteinylglycine + H2O <=> S-Substituted L-cysteine + Glycine (R04951, EC 3.4.11.1, 3.4.13.-). Catalysed by leucyl aminopeptidase: SJPD1_1127; dipeptidase D: SJPD1_1704.
- Glutathione disulfide <=> Glutathione. Hydrogen peroxide + 2 Glutathione <=> Glutathione disulfide + 2 H2O (R00274, EC 1.11.1.9). Catalysed by glutathione peroxidase: SJPD1_0336.
- Tetrathionate <=> Thiosulfate. Tetrathionate + 2 e- <=> 2 Thiosulfate (R10150). Catalysed by tetrathionate reductase subunit A: SJPD1_2295; tetrathionate reductase subunit B: SJPD1_2297; tetrathionate reductase subunit C: SJPD1_2296.
- Nitroalkane <=> Nitrite. Ethylnitronate + Oxygen + Reduced FMN <=> Acetaldehyde + Nitrite + FMN + H2O (R00025, EC 1.13.12.16). Catalysed by nitronate monooxygenase: SJPD1_0800.
- (R,R)-Tartaric acid <=> Oxaloacetate. (R,R)-Tartaric acid <=> Oxaloacetate + H2O (R00339, EC 4.2.1.32). Catalysed by L(+)-tartrate dehydratase alpha subunit: SJPD1_0011; L(+)-tartrate dehydratase beta subunit: SJPD1_0012.
- L-Asparagine <=> L-Aspartate. L-Asparagine + H2O <=> L-Aspartate + Ammonia (R00485, EC 3.5.1.1). Catalysed by L-asparaginase: SJPD1_0551, SJPD1_2501.
- Nitrile <=> Ammonia. Nitrile + 2 H2O <=> Carboxylate + Ammonia (R00540, EC 3.5.5.1). Catalysed by nitrilase: SJPD1_0596.
- ITP <=> IMP. ITP + H2O <=> IMP + Diphosphate (R00720, EC 3.6.1.66). Catalysed by XTP/dITP diphosphohydrolase: SJPD1_2653.
- ITP <=> IDP. ATP + IDP <=> ADP + ITP (R00722, EC 2.7.4.6). Catalysed by nucleoside-diphosphate kinase: SJPD1_0262.
- Ethanol <=> Acetaldehyde. Ethanol + NADP+ <=> Acetaldehyde + NADPH + H+ (R00746, EC 1.1.1.2). Catalysed by alcohol dehydrogenase (NADP+): SJPD1_2105.
- O-Acetyl-L-homoserine <=> L-Homocysteine. O-Acetyl-L-homoserine + Hydrogen sulfide <=> L-Homocysteine + Acetate (R01287, EC 2.5.1.49). Catalysed by O-acetylhomoserine (thiol)-lyase: SJPD1_1691, SJPD1_2765.
- 2-Oxosuccinamate <=> Oxaloacetate. 2-Oxosuccinamate + H2O <=> Oxaloacetate + Ammonia (R00348, EC 3.5.1.3). Catalysed by omega-amidase: SJPD1_0081.
- Acyl-[acyl-carrier protein] <=> trans-2,3-Dehydroacyl-[acyl-carrier protein]. Acyl-[acyl-carrier protein] + NADP+ <=> trans-2,3-Dehydroacyl-[acyl-carrier protein] + NADPH + H+ (R01404, EC 1.3.1.10). Catalysed by enoyl-[acyl-carrier protein] reductase I: SJPD1_0534.
- 5-Methylcytosine <=> Thymine. 5-Methylcytosine + H2O <=> Thymine + Ammonia (R01411, EC 3.5.4.1). Catalysed by cytosine/creatinine deaminase: SJPD1_1858.
- Deoxycytidine <=> dCMP. dCMP + H2O <=> Deoxycytidine + Orthophosphate (R01664, EC 3.1.3.5). Catalysed by 5'/3'-nucleotidase: SJPD1_0231.
- (R)-S-Lactoylglutathione <=> (R)-Lactate. (R)-S-Lactoylglutathione + H2O <=> Glutathione + (R)-Lactate (R01736, EC 3.1.2.6). Catalysed by hydroxyacylglutathione hydrolase: SJPD1_1708.
- O-Acetyl-L-homoserine <=> L-Homoserine. Acetyl-CoA + L-Homoserine <=> CoA + O-Acetyl-L-homoserine (R01776, EC 2.3.1.31). Catalysed by homoserine O-acetyltransferase/O-succinyltransferase: SJPD1_0594.
- O-Acetyl-L-homoserine <=> L-Homocysteine. O-Acetyl-L-homoserine + Thiosulfate + Thioredoxin + H+ <=> L-Homocysteine + Sulfite + Thioredoxin disulfide + Acetate (R02026). Catalysed by O-acetylhomoserine (thiol)-lyase: SJPD1_1691, SJPD1_2765.
- Imidazole-4-acetaldehyde <=> Imidazole-4-acetate. Imidazole-4-acetaldehyde + NAD+ + H2O <=> Imidazole-4-acetate + NADH + H+ (R04065, EC 1.2.1.3). Catalysed by aldehyde dehydrogenase (NAD+): SJPD1_0185.
- Arachidonate <=> Phosphatidylcholine. Phosphatidylcholine + H2O <=> 1-Acyl-sn-glycero-3-phosphocholine + Arachidonate (R01317, EC 3.1.1.4). Catalysed by phospholipase A1/A2: SJPD1_2840.
- Nicotinamide-beta-riboside <=> Nicotinamide D-ribonucleotide. Nicotinamide D-ribonucleotide + H2O <=> Nicotinamide-beta-riboside + Orthophosphate (R02323, EC 3.1.3.5). Catalysed by 5'/3'-nucleotidase: SJPD1_0231.
- Nicotinamide D-ribonucleotide <=> NAD+. NAD+ + H2O <=> AMP + Nicotinamide D-ribonucleotide (R00103, EC 3.6.1.22). Catalysed by NAD+ diphosphatase: SJPD1_1902.
- Nicotinamide D-ribonucleotide <=> NAD+. ATP + Nicotinamide D-ribonucleotide <=> Diphosphate + NAD+ (R00137, EC 2.7.7.18). Catalysed by nicotinate-nucleotide adenylyltransferase: SJPD1_0530.
- Nicotinamide D-ribonucleotide <=> Nicotinate D-ribonucleotide. Nicotinamide D-ribonucleotide + H2O <=> Nicotinate D-ribonucleotide + Ammonia (R02322, EC 3.5.1.42). Catalysed by nicotinamide-nucleotide amidase: SJPD1_0589.
- Deoxyuridine <=> dUMP. dUMP + H2O <=> Deoxyuridine + Orthophosphate (R02102, EC 3.1.3.5). Catalysed by 5'/3'-nucleotidase: SJPD1_0231.
- beta-D-Fructose 6-phosphate <=> alpha-D-Glucose 6-phosphate. alpha-D-Glucose 6-phosphate <=> beta-D-Fructose 6-phosphate (R02740, EC 5.3.1.9). Catalysed by glucose-6-phosphate isomerase: SJPD1_1398.
- 3-Oxoacyl-[acyl-carrier protein] <=> (3R)-3-Hydroxyacyl-[acyl-carrier protein]. (3R)-3-Hydroxyacyl-[acyl-carrier protein] + NADP+ <=> 3-Oxoacyl-[acyl-carrier protein] + NADPH + H+ (R02767, EC 1.1.1.100). Catalysed by 3-oxoacyl-[acyl-carrier protein] reductase: SJPD1_2280, SJPD1_2610, SJPD1_2814.
- (3R)-3-Hydroxyacyl-[acyl-carrier protein] <=> trans-2,3-Dehydroacyl-[acyl-carrier protein]. (3R)-3-Hydroxyacyl-[acyl-carrier protein] <=> trans-2,3-Dehydroacyl-[acyl-carrier protein] + H2O (R10208, EC 4.2.1.59). Catalysed by 3-hydroxyacyl-[acyl-carrier-protein] dehydratase: SJPD1_0221, SJPD1_2607.
- UDP-N-acetylmuramoyl-L-alanine <=> UDP-N-acetylmuramoyl-L-alanyl-D-glutamate. ATP + UDP-N-acetylmuramoyl-L-alanine + D-Glutamate <=> ADP + Orthophosphate + UDP-N-acetylmuramoyl-L-alanyl-D-glutamate (R02783, EC 6.3.2.9). Catalysed by UDP-N-acetylmuramoylalanine--D-glutamate ligase: SJPD1_2283.
- UDP-N-acetylmuramoyl-L-alanyl-gamma-D-glutamyl-L-lysine <=> UDPMurNAc(oyl-L-Ala-D-gamma-Glu-L-Lys-D-Ala-D-Ala). ATP + UDP-N-acetylmuramoyl-L-alanyl-gamma-D-glutamyl-L-lysine + D-Alanyl-D-alanine <=> ADP + Orthophosphate + UDPMurNAc(oyl-L-Ala-D-gamma-Glu-L-Lys-D-Ala-D-Ala) (R04573, EC 6.3.2.10). Catalysed by UDP-N-acetylmuramoyl-tripeptide--D-alanyl-D-alanine ligase: SJPD1_1459.
- UDPMurNAc(oyl-L-Ala-D-gamma-Glu-L-Lys-D-Ala-D-Ala) <=> MurAc(oyl-L-Ala-D-gamma-Glu-L-Lys-D-Ala-D-Ala)-diphospho-undecaprenol. UDPMurNAc(oyl-L-Ala-D-gamma-Glu-L-Lys-D-Ala-D-Ala) + di-trans,poly-cis-Undecaprenyl phosphate <=> UMP + MurAc(oyl-L-Ala-D-gamma-Glu-L-Lys-D-Ala-D-Ala)-diphospho-undecaprenol (R05629, EC 2.7.8.13). Catalysed by phospho-N-acetylmuramoyl-pentapeptide-transferase: SJPD1_2282.
- MurAc(oyl-L-Ala-D-gamma-Glu-L-Lys-D-Ala-D-Ala)-diphospho-undecaprenol <=> Undecaprenyl-diphospho-N-acetylmuramoyl-(N-acetylglucosamine)-L-alanyl-gamma-D-glutamyl-L-lysyl-D-alanyl-D-alanine. MurAc(oyl-L-Ala-D-gamma-Glu-L-Lys-D-Ala-D-Ala)-diphospho-undecaprenol + UDP-N-acetyl-alpha-D-glucosamine <=> Undecaprenyl-diphospho-N-acetylmuramoyl-(N-acetylglucosamine)-L-alanyl-gamma-D-glutamyl-L-lysyl-D-alanyl-D-alanine + UDP (R05662, EC 2.4.1.227). Catalysed by UDP-N-acetylglucosamine--N-acetylmuramyl-(pentapeptide) pyrophosphoryl-undecaprenol N-acetylglucosamine transferase: SJPD1_2070.
- XTP <=> Xanthosine 5'-phosphate. XTP + H2O <=> Xanthosine 5'-phosphate + Diphosphate (R02720, EC 3.6.1.66). Catalysed by XTP/dITP diphosphohydrolase: SJPD1_2653.
- Pantetheine <=> Pantetheine 4'-phosphate. ATP + Pantetheine <=> ADP + Pantetheine 4'-phosphate (R02971, EC 2.7.1.33). Catalysed by type III pantothenate kinase: SJPD1_0701.
- 3-Mercaptolactate <=> Mercaptopyruvate. 3-Mercaptolactate + NAD+ <=> Mercaptopyruvate + NADH + H+ (R03104, EC 1.1.1.27). Catalysed by L-lactate dehydrogenase: SJPD1_0396.
- UDP-N-acetylmuramoyl-L-alanine <=> UDP-N-acetylmuramate. ATP + UDP-N-acetylmuramate + L-Alanine <=> ADP + Orthophosphate + UDP-N-acetylmuramoyl-L-alanine (R03193, EC 6.3.2.8). Catalysed by UDP-N-acetylmuramate--alanine ligase: SJPD1_0599.
- 4-Trimethylammoniobutanal <=> 4-Trimethylammoniobutanoate. 4-Trimethylammoniobutanal + NAD+ + H2O <=> 4-Trimethylammoniobutanoate + NADH + H+ (R03283, EC 1.2.1.3). Catalysed by aldehyde dehydrogenase (NAD+): SJPD1_0185.
- 2-Carboxy-2,5-dihydro-5-oxofuran-2-acetate <=> 2-Oxo-2,3-dihydrofuran-5-acetate. 2-Carboxy-2,5-dihydro-5-oxofuran-2-acetate <=> 2-Oxo-2,3-dihydrofuran-5-acetate + CO2 (R03470, EC 4.1.1.44). Catalysed by 4-carboxymuconolactone decarboxylase: SJPD1_2091, SJPD1_2104.
- 2',3'-Cyclic AMP <=> 3'-AMP. 2',3'-Cyclic AMP + H2O <=> 3'-AMP (R03537, EC 3.1.4.16). Catalysed by 2',3'-cyclic-nucleotide 2'-phosphodiesterase: SJPD1_1998.
- 3'-AMP <=> Adenosine. 3'-AMP + H2O <=> Adenosine + Orthophosphate (R01562, EC 3.1.3.6). Catalysed by 5'/3'-nucleotidase: SJPD1_0231.
- 2',3'-Cyclic UMP <=> 3'-UMP. 2',3'-Cyclic UMP + H2O <=> 3'-UMP (R03538, EC 3.1.4.16). Catalysed by 2',3'-cyclic-nucleotide 2'-phosphodiesterase: SJPD1_1998.
- 3'-UMP <=> Uridine. 3'-UMP + H2O <=> Uridine + Orthophosphate (R01877, EC 3.1.3.6). Catalysed by 5'/3'-nucleotidase: SJPD1_0231.
- Carbamate <=> Carbamoyl phosphate. ATP + Carbamate <=> ADP + Carbamoyl phosphate (R01395, EC 6.3.5.5). Catalysed by carbamoyl-phosphate synthase large subunit: SJPD1_0226; carbamoyl-phosphate synthase small subunit: SJPD1_2395.
- D-Allose 6-phosphate <=> D-Allulose 6-phosphate (R09030, EC 5.3.1.6). Catalysed by ribose 5-phosphate isomerase B: SJPD1_1132.
- Hydrogen selenide <=> Selenophosphoric acid. ATP + Hydrogen selenide + H2O <=> AMP + Selenophosphoric acid + Orthophosphate (R03595, EC 2.7.9.3). Catalysed by selenide, water dikinase: SJPD1_2543.
- Selenophosphoric acid <=> L-Selenocysteinyl-tRNA(Sec). L-Seryl-tRNA(Sec) + Selenophosphoric acid <=> L-Selenocysteinyl-tRNA(Sec) + Orthophosphate (R08219, EC 2.9.1.1). Catalysed by L-seryl-tRNA(Ser) seleniumtransferase: SJPD1_2592.
- Linoleate <=> Phosphatidylcholine. Phosphatidylcholine + H2O <=> 1-Acyl-sn-glycero-3-phosphocholine + Linoleate (R07064, EC 3.1.1.4). Catalysed by phospholipase A1/A2: SJPD1_2840.
- Glutaminyl-tRNA <=> L-Glutamine. ATP + L-Glutamine + tRNA(Gln) <=> AMP + Diphosphate + Glutaminyl-tRNA (R03652, EC 6.1.1.18). Catalysed by glutaminyl-tRNA synthetase: SJPD1_0833.
- Glutaminyl-tRNA <=> L-Glutamyl-tRNA(Gln). Glutaminyl-tRNA + L-Glutamate + Orthophosphate + ADP <=> L-Glutamyl-tRNA(Gln) + L-Glutamine + ATP + H2O (R03905, EC 6.3.5.7). Catalysed by aspartyl-tRNA(Asn)/glutamyl-tRNA(Gln) amidotransferase subunit A: SJPD1_0592; aspartyl-tRNA(Asn)/glutamyl-tRNA(Gln) amidotransferase subunit B: SJPD1_1381; aspartyl-tRNA(Asn)/glutamyl-tRNA(Gln) amidotransferase subunit C: SJPD1_0697.
- 2',3'-Cyclic CMP <=> 3'-CMP. 2',3'-Cyclic CMP + H2O <=> 3'-CMP (R03929, EC 3.1.4.16). Catalysed by 2',3'-cyclic-nucleotide 2'-phosphodiesterase: SJPD1_1998.
- 3'-CMP <=> Cytidine. 3'-CMP + H2O <=> Cytidine + Orthophosphate (R02370, EC 3.1.3.6). Catalysed by 5'/3'-nucleotidase: SJPD1_0231.
- 5-Hydroxyindoleacetaldehyde <=> 5-Hydroxyindoleacetate. 5-Hydroxyindoleacetaldehyde + NAD+ + H2O <=> 5-Hydroxyindoleacetate + H+ + NADH (R04903, EC 1.2.1.3). Catalysed by aldehyde dehydrogenase (NAD+): SJPD1_0185.
- L-Selenocystathionine <=> Selenohomocysteine. L-Selenocystathionine + H2O <=> Selenohomocysteine + Ammonia + Pyruvate (R04941, EC 4.4.1.13). Catalysed by cysteine-S-conjugate beta-lyase: SJPD1_1814.
- Selenohomocysteine <=> L-Selenomethionine. Selenohomocysteine + 5-Methyltetrahydropteroyltri-L-glutamate <=> L-Selenomethionine + Tetrahydropteroyltri-L-glutamate (R09365, EC 2.1.1.13, 2.1.1.14). Catalysed by 5-methyltetrahydrofolate--homocysteine methyltransferase: SJPD1_1865; 5-methyltetrahydropteroyltriglutamate--homocysteine methyltransferase: SJPD1_1119.
- L-Selenomethionine <=> Selenomethionyl-tRNA(Met). ATP + L-Selenomethionine + tRNA(Met) <=> AMP + Diphosphate + Selenomethionyl-tRNA(Met) (R04773, EC 6.1.1.10). Catalysed by methionyl-tRNA synthetase: SJPD1_0825.
- 2',3'-Cyclic GMP <=> Guanosine 3'-phosphate. 2',3'-Cyclic GMP + H2O <=> Guanosine 3'-phosphate (R05135, EC 3.1.4.16). Catalysed by 2',3'-cyclic-nucleotide 2'-phosphodiesterase: SJPD1_1998.
- Guanosine 3'-phosphate <=> Guanosine. Guanosine 3'-phosphate + H2O <=> Guanosine + Orthophosphate (R02148, EC 3.1.3.6). Catalysed by 5'/3'-nucleotidase: SJPD1_0231.
- trans-3-Chloroacrylic acid <=> trans-3-Chloroallyl aldehyde. trans-3-Chloroallyl aldehyde + H2O <=> trans-3-Chloroacrylic acid + 2 H+ (R05237, EC 1.2.1.3). Catalysed by aldehyde dehydrogenase (NAD+): SJPD1_0185.
- cis-3-Chloroacrylic acid <=> cis-3-Chloroallyl aldehyde. cis-3-Chloroallyl aldehyde + H2O <=> cis-3-Chloroacrylic acid + 2 H+ (R05238, EC 1.2.1.3). Catalysed by aldehyde dehydrogenase (NAD+): SJPD1_0185.
- Chloroacetic acid <=> Chloroacetaldehyde. Chloroacetaldehyde + NAD+ + H2O <=> Chloroacetic acid + NADH + H+ (R05286, EC 1.2.1.3). Catalysed by aldehyde dehydrogenase (NAD+): SJPD1_0185.
- Chloroacetic acid <=> Glycolate. Chloroacetic acid + H2O <=> Glycolate + Hydrochloric acid (R05287, EC 3.8.1.3). Catalysed by haloacetate dehalogenase: SJPD1_1268.
- Tetrachloroethene <=> Trichloroethene. Tetrachloroethene + 2 H+ <=> Trichloroethene + Hydrochloric acid (R05499, EC 1.21.99.5). Catalysed by tetrachloroethene reductive dehalogenase: SJPD1_1504; tetrachloroethene reductive dehalogenase membrane anchor: SJPD1_1505.
- Trichloroethene <=> trans-1,2-Dichloroethene. Trichloroethene + 2 H+ <=> trans-1,2-Dichloroethene + Hydrochloric acid (R05500, EC 1.21.99.5). Catalysed by tetrachloroethene reductive dehalogenase: SJPD1_1504; tetrachloroethene reductive dehalogenase membrane anchor: SJPD1_1505.
- Trichloroethene <=> cis-1,2-Dichloroethene. Trichloroethene + 2 H+ <=> cis-1,2-Dichloroethene + Hydrochloric acid (R05501, EC 1.21.99.5). Catalysed by tetrachloroethene reductive dehalogenase: SJPD1_1504; tetrachloroethene reductive dehalogenase membrane anchor: SJPD1_1505.
- Cobalt-precorrin 3 <=> Cobalt-precorrin 4. Cobalt-precorrin 3 + S-Adenosyl-L-methionine <=> Cobalt-precorrin 4 + S-Adenosyl-L-homocysteine (R05809, EC 2.1.1.131). Catalysed by precorrin-3B C17-methyltransferase / cobalt-factor III methyltransferase: SJPD1_1539.
- 1-(1-Alkenyl)-sn-glycero-3-phosphoethanolamine <=> O-1-Alk-1-enyl-2-acyl-sn-glycero-3-phosphoethanolamine. O-1-Alk-1-enyl-2-acyl-sn-glycero-3-phosphoethanolamine + H2O <=> 1-(1-Alkenyl)-sn-glycero-3-phosphoethanolamine + Carboxylate (R07379, EC 3.1.1.4). Catalysed by phospholipase A1/A2: SJPD1_2840.
- L-Allothreonine <=> L-2-Amino-3-oxobutanoic acid. L-Allothreonine + NADP+ <=> L-2-Amino-3-oxobutanoic acid + NADPH + H+ (R10851, EC 1.1.1.381). Catalysed by 3-hydroxy acid dehydrogenase / malonic semialdehyde reductase: SJPD1_0420.
- (S)-2-Aminobutanoate <=> 2-Oxobutanoate. (S)-2-Aminobutanoate + 2-Oxoglutarate <=> 2-Oxobutanoate + L-Glutamate (R10991, EC 2.6.1.42). Catalysed by branched-chain amino acid aminotransferase: SJPD1_0213.
- H. pylori KDO2-lipid IVA <=> Stearoyl-KDO2-lipid IVA. Octadecanoyl-[acyl-carrier protein] + H. pylori KDO2-lipid IVA <=> Stearoyl-KDO2-lipid IVA + Acyl-carrier protein (R12193, EC 2.3.1.-). Catalysed by Kdo2-lipid IVA lauroyltransferase/acyltransferase: SJPD1_2244.
- Acyl-[acyl-carrier protein] <=> Acyl phosphate. Acyl-[acyl-carrier protein] + Orthophosphate <=> Acyl phosphate + Acyl-carrier protein (R12240, EC 2.3.1.274). Catalysed by phosphate acyltransferase: SJPD1_0265.
- Acyl-[acyl-carrier protein] + Malonyl-[acyl-carrier protein] <=> 3-Oxoacyl-[acyl-carrier protein] + CO2 + Acyl-carrier protein (R02768, EC 2.3.1.179, 2.3.1.41). Catalysed by 3-oxoacyl-[acyl-carrier-protein] synthase I: SJPD1_2619; 3-oxoacyl-[acyl-carrier-protein] synthase II: SJPD1_0662, SJPD1_2278.

[Other genes on the map]
- SJPD1_1206: cytochrome c oxidase subunit 1-like protein [K00404; EC 7.1.1.9]
- SJPD1_2391: Cbb3-type cytochrome c oxidase subunit CcoN [K00404; EC 7.1.1.9]
- SJPD1_2390: Cbb3-type cytochrome c oxidase subunit CcoO [K00405]
- SJPD1_2388: Cbb3-type cytochrome c oxidase subunit CcoP [K00406]
- SJPD1_2389: Cbb3-type cytochrome c oxidase subunit CcoQ [K00407]
- SJPD1_0563: ubiquinol-cytochrome c reductase iron-sulfur subunit [K00411; EC 7.1.1.8]
- SJPD1_0906: ubiquinol-cytochrome c reductase iron-sulfur subunit [K00411; EC 7.1.1.8]
- SJPD1_1004: ubiquinol--cytochrome c reductase iron-sulfur subunit [K00411; EC 7.1.1.8]
- SJPD1_2272: ubiquinol--cytochrome c reductase iron-sulfur subunit [K00411; EC 7.1.1.8]
- SJPD1_0564: ubiquinol-cytochrome c reductase, cytochrome B subunit [K00412]
- SJPD1_0907: ubiquinol-cytochrome c reductase, cytochrome B subunit [K00412]
- SJPD1_1005: ubiquinol--cytochrome c reductase, cytochrome b subunit [K00412]
- SJPD1_2273: ubiquinol--cytochrome c reductase, cytochrome b subunit [K00412]
- SJPD1_0908: ubiquinol cytochrome c oxidoreductase, cytochrome C1 subunit [K00413]
- SJPD1_1006: ubiquinol--cytochrome c oxidoreductase, cytochrome c1 subunit [K00413]
- SJPD1_2274: ubiquinol--cytochrome c oxidoreductase, cytochrome c1 subunit [K00413]
- SJPD1_1378: ATP synthase chain A [K02108]
- SJPD1_0620: ATP synthase B' chain [K02109]
- SJPD1_0621: ATP synthase B chain [K02109]
- SJPD1_0718: ATP synthase C chain [K02110]
- SJPD1_0623: ATP synthase alpha chain [K02111; EC 7.1.2.2, 7.2.2.1]
- SJPD1_0625: ATP synthase beta chain [K02112; EC 7.1.2.2, 7.2.2.1]
- SJPD1_0622: ATP synthase delta chain [K02113]
- SJPD1_0626: ATP synthase epsilon chain [K02114]
- SJPD1_0624: ATP synthase gamma chain [K02115]
- SJPD1_2243: Lipopolysaccharide heptosyltransferase 1 [K02841; EC 2.4.99.23]
- SJPD1_2250: ADP-heptose--LPS heptosyltransferase 2 [K02843; EC 2.4.99.24]
- SJPD1_2245: hypothetical protein [K02847; EC 2.4.99.26]
- SJPD1_2246: Lipopolysaccharide core heptosyltransferase RfaQ [K02849; EC 2.4.99.25]
- SJPD1_2065: penicillin binding protein / peptidoglycan glycosyltransferase [K03587; EC 3.4.16.4]
- SJPD1_2051: putative peptidoglycan glycosyltransferase [K05366; EC 2.4.99.28, 3.4.16.4]
- SJPD1_0820: putative cell division peptidoglycan synthetase FtsI [K05515; EC 3.4.16.4]
- SJPD1_2176: D-alanyl-D-alanine carboxypeptidase DacB [K07258; EC 3.4.16.4]
- SJPD1_2816: putative D-alanyl-D-alanine carboxypeptidase [K07260; EC 3.4.17.14]
- SJPD1_0130: cytochrome c-like protein [K08738]
- SJPD1_0162: cytochrome c553 [K08738]
- SJPD1_0905: cytochrome c-553 [K08738]
- SJPD1_1003: cytochrome c-like protein [K08738]
- SJPD1_2256: cytochrome c-553 [K08738]
- SJPD1_2732: cytochrome c-like protein [K08738]

[Modules complete in this genome]
- Valine/isoleucine biosynthesis, pyruvate => valine / 2-oxobutanoate => isoleucine (M00019)
- Cysteine biosynthesis, serine => cysteine (M00021)
- Shikimate pathway, phosphoenolpyruvate + erythrose-4P => chorismate (M00022)
- Tryptophan biosynthesis, chorismate => tryptophan (M00023)
- Histidine biosynthesis, PRPP => histidine (M00026)
- Ornithine biosynthesis, glutamate => ornithine (M00028)
- Adenine ribonucleotide biosynthesis, IMP => ADP,ATP (M00049)
- Guanine ribonucleotide biosynthesis, IMP => GDP,GTP (M00050)
- Pyrimidine ribonucleotide biosynthesis, UMP => UDP/UTP,CDP/CTP (M00052)
- Cytochrome c oxidase, cbb3-type (M00156)
- Deoxyribonucleotide biosynthesis, ADP/GDP/CDP/UDP => dATP/dGTP/dCTP/dUTP (M00053)
- beta-Oxidation, acyl-CoA synthesis (M00086)
- CMP-KDO biosynthesis, ribulose-5P => CMP-KDO (M00063)
- ADP-LDmanHep biosynthesis, sedoheptulose-7P => ADP-LDmanHep (M00064)
- NADH:quinone oxidoreductase, prokaryotes (M00144)
- Citrate cycle, first carbon oxidation, oxaloacetate => 2-oxoglutarate (M00010)
- Glycolysis, core module involving three-carbon compounds (M00002)
- Gluconeogenesis, oxaloacetate => fructose-6P (M00003)
- PRPP biosynthesis, ribose-5P => PRPP (M00005)
- NAD biosynthesis, aspartate => quinolinate => NAD (M00115)
- Pantothenate biosynthesis, valine/L-aspartate => pantothenate (M00119)
- Pentose phosphate pathway, non-oxidative phase, fructose-6P => ribose-5P (M00007)
- Proline biosynthesis, glutamate => proline (M00015)
- Lysine biosynthesis, succinyl-DAP pathway, aspartate => lysine (M00016)
- Threonine biosynthesis, aspartate => homoserine => threonine (M00018)
- Coenzyme A biosynthesis, pantothenate => CoA (M00120)
- Heme biosynthesis, plants and bacteria, glutamate => heme (M00121)
- Biotin biosynthesis, pimeloyl-ACP/CoA => biotin (M00123)
- Cytochrome bc1 complex respiratory unit (M00151)
- Dissimilatory nitrate reduction, nitrate => ammonia (M00530)
- Isoleucine biosynthesis, threonine => 2-oxobutanoate => isoleucine (M00570)
- F-type ATPase, prokaryotes and chloroplasts (M00157)
- Phosphate acetyltransferase-acetate kinase pathway, acetyl-CoA => acetate (M00579)
- Leucine biosynthesis, 2-oxoisovalerate => 2-oxoisocaproate (M00432)
- Fatty acid biosynthesis, initiation (M00082)
- Fatty acid biosynthesis, elongation (M00083)
- Pyruvate oxidation, pyruvate => acetyl-CoA (M00307)
- Phosphatidylethanolamine (PE) biosynthesis, PA => PS => PE (M00093)
- Nitrogen fixation, nitrogen => ammonia (M00175)
- Arginine biosynthesis, ornithine => arginine (M00844)
- Siroheme biosynthesis, glutamyl-tRNA => siroheme (M00846)
- dTDP-L-Rha biosynthesis, Glc-1P => dTDP-L-Rha (M00793)
- Molybdenum cofactor biosynthesis, GTP => molybdenum cofactor (M00880)
- Menaquinone biosynthesis, modified futalosine pathway (M00931)
- UDP-GlcNAc biosynthesis, prokaryotes, Fru-6P => UDP-GlcNAc (M00909)
- Thiamine salvage pathway, HMP/HET => TMP (M00899)
- Cobalamin biosynthesis, anaerobic, uroporphyrinogen III => sirohydrochlorin => cobyrinate a,c-diamide (M00924)
- UDP-MurNAc biosynthesis, Fru-6P => UDP-MurNAc (M00995)
- PreQ1 biosynthesis, GTP => 7-Aminomethyl-7-deazaguanine (M00988)
- CMP-Pse5Ac7Ac biosynthesis, UDP-GlcNAc => CMP-Pse5Ac7Ac (M01007)

[Related pathways]
- Glycolysis / Gluconeogenesis; Citrate cycle (TCA cycle); Pentose phosphate pathway; Pentose and glucuronate interconversions; Fructose and mannose metabolism; Galactose metabolism; Fatty acid biosynthesis; Fatty acid degradation; Secondary bile acid biosynthesis; Ubiquinone and other terpenoid-quinone biosynthesis; Oxidative phosphorylation; Arginine biosynthesis; Purine metabolism; Pyrimidine metabolism; Alanine, aspartate and glutamate metabolism; Glycine, serine and threonine metabolism; Monobactam biosynthesis; Cysteine and methionine metabolism; Valine, leucine and isoleucine degradation; Valine, leucine and isoleucine biosynthesis; Lysine biosynthesis; Lysine degradation; Arginine and proline metabolism; Carbapenem biosynthesis; Histidine metabolism; Tyrosine metabolism; Phenylalanine metabolism; Benzoate degradation; Tryptophan metabolism; Phenylalanine, tyrosine and tryptophan biosynthesis; Novobiocin biosynthesis; beta-Alanine metabolism; Taurine and hypotaurine metabolism; Selenocompound metabolism; Cyanoamino acid metabolism; D-Amino acid metabolism; Glutathione metabolism; Starch and sucrose metabolism; Amino sugar and nucleotide sugar metabolism; Streptomycin biosynthesis; Polyketide sugar unit biosynthesis; Acarbose and validamycin biosynthesis; Lipopolysaccharide biosynthesis; O-Antigen nucleotide sugar biosynthesis; O-Antigen repeat unit biosynthesis; Exopolysaccharide biosynthesis; Peptidoglycan biosynthesis; Teichoic acid biosynthesis; Glycerolipid metabolism; Inositol phosphate metabolism; Glycerophospholipid metabolism; Ether lipid metabolism; alpha-Linolenic acid metabolism; Pyruvate metabolism; Toluene degradation; Chloroalkane and chloroalkene degradation; Aminobenzoate degradation; Glyoxylate and dicarboxylate metabolism; Propanoate metabolism; Butanoate metabolism; C5-Branched dibasic acid metabolism; One carbon pool by folate; Methane metabolism; Carbon fixation by Calvin cycle; Other carbon fixation pathways; Thiamine metabolism; Riboflavin metabolism; Vitamin B6 metabolism; Nicotinate and nicotinamide metabolism; Pantothenate and CoA biosynthesis; Biotin metabolism; Folate biosynthesis; Atrazine degradation; Porphyrin metabolism; Terpenoid backbone biosynthesis; Nitrogen metabolism; Sulfur metabolism; Biosynthesis of various plant secondary metabolites; Biosynthesis of unsaturated fatty acids
